Histidine metabolism in Moraxella catarrhalis BBH18
Subsystem of EMBL GEMs Moraxella catarrhalis BBH18, a genome-scale metabolic model of Moraxella catarrhalis BBH18. It holds 14 reactions and 13 genes.
The model file names no subsystems; reactions are grouped by the subsystem or pathway that their identifiers have in BiGG, VMH, KEGG or MetaCyc, so a group may be only a fragment of its pathway.

1. Phosphoribosylpyrophosphate synthetase, EC 2.7.6.1
   ATP + Alpha-D-Ribose 5-phosphate ⇌ AMP + H+ + 5-Phospho-alpha-D-ribose 1-diphosphate  (cytosol)
   Genes: DQN50_RS00855

2. ATP phosphoribosyltransferase, EC 2.4.2.17
   ATP + 5-Phospho-alpha-D-ribose 1-diphosphate → Diphosphate + 1-(5-Phosphoribosyl)-ATP  (cytosol)
   Genes: hisG

3. Phosphoribosyl-ATP pyrophosphatase, EC 3.6.1.31
   H2O + 1-(5-Phosphoribosyl)-ATP → H+ + Diphosphate + 1-(5-Phosphoribosyl)-AMP  (cytosol)

4. Phosphoribosyl-AMP cyclohydrolase, EC 3.5.4.19
   H2O + 1-(5-Phosphoribosyl)-AMP → 1-(5-Phosphoribosyl)-5-[(5-phosphoribosylamino)methylideneamino]imidazole-4-carboxamide  (cytosol)
   Genes: hisIE

5. 1-(5-phosphoribosyl)-5-[(5-phosphoribosylamino)methylideneamino)imidazole-4-carboxamide isomerase, EC 5.3.1.16
   1-(5-Phosphoribosyl)-5-[(5-phosphoribosylamino)methylideneamino]imidazole-4-carboxamide ⇌ 5-[(5-phospho-1-deoxyribulos-1-ylamino)methylideneamino]-1-(5-phosphoribosyl)imidazole-4-carboxamide  (cytosol)
   Genes: hisA

6. Imidazole-glycerol-3-phosphate synthase, EC 4.1.3.-
   L-Glutamine + 5-[(5-phospho-1-deoxyribulos-1-ylamino)methylideneamino]-1-(5-phosphoribosyl)imidazole-4-carboxamide → 5-Amino-1-(5-Phospho-D-ribosyl)imidazole-4-carboxamide + D-erythro-1-(Imidazol-4-yl)glycerol 3-phosphate + L-Glutamate + H+  (cytosol)
   Genes: hisH and WP_003660448.1

7. Imidazoleglycerol-phosphate dehydratase, EC 4.2.1.19
   D-erythro-1-(Imidazol-4-yl)glycerol 3-phosphate → H2O + 3-(Imidazol-4-yl)-2-oxopropyl phosphate  (cytosol)
   Genes: hisB

8. Histidinol-phosphate transaminase, EC 2.6.1.9
   L-Glutamate + 3-(Imidazol-4-yl)-2-oxopropyl phosphate → 2-Oxoglutarate + L-Histidinol phosphate  (cytosol)
   Genes: WP_003664950.1

9. Histidinol-phosphatase, EC 3.1.3.15
   H2O + L-Histidinol phosphate → L-Histidinol + Phosphate  (cytosol)

10. Histidinol dehydrogenase, EC 1.1.1.23
   H2O + L-Histidinol + 2 NAD+ → 3 H+ + L-Histidine + 2 NADH  (cytosol)
   Genes: WP_003660486.1

11. Histidase r, EC 4.3.1.3
   L-Histidine → Ammonium + Urocanate  (cytosol)
   Genes: WP_003658995.1

12. Urocanase, EC 4.2.1.49
   H2O + Urocanate → 4-Imidazolone-5-propanoate  (cytosol)
   Genes: hutU

13. Imidazolonepropionase, EC 3.5.2.7
   H2O + 4-Imidazolone-5-propanoate → H+ + N-Formimidoyl-L-glutamate  (cytosol)
   Genes: WP_041786604.1

14. Formimidoylglutamase, EC 3.5.3.8
   H+ + H2O + N-Formimidoyl-L-glutamate → L-Glutamate + Formamide  (cytosol)
   Genes: WP_003663335.1